Tryptophan metabolism in an organism or community that the file does not name
Subsystem of Pseudomonas_SEED_model (gregmedlock/psy_recon), a genome-scale metabolic model of an organism or community that the file does not name. It holds 7 reactions and 6 genes.
The model file names no subsystems; reactions are grouped by the subsystem or pathway that their identifiers have in BiGG, VMH, KEGG or MetaCyc, so a group may be only a fragment of its pathway.

1. 5-Hydroxykynurenamine decarboxy-lyase, EC 4.1.1.28
   CO2 + 5-Hydroxykynurenamine <=> H+ + 5-Hydroxykynurenine  (cytosol_0)
   Genes: PSPTO_1508

2. L-Tryptophan decarboxy-lyase, EC 4.1.1.105, 4.1.1.28
   L-Tryptophan + H+ => CO2 + Tryptamine  (cytosol_0)
   Genes: PSPTO_1508

3. rxn03366, EC 1.2.1.-
   H2O + NADP + 5-(2'-Formylethyl)-4,6-dihydroxypicolinate <=> NADPH + 2 H+ + 5-(2'-Carboxyethyl)-4,6-dihydroxypicolinate  (cytosol_0)
   Genes: PSPTO_2176 or PSPTO_4103

4. rxn03365, EC 1.2.1.-
   H2O + NAD + 5-(2'-Formylethyl)-4,6-dihydroxypicolinate <=> NADH + 2 H+ + 5-(2'-Carboxyethyl)-4,6-dihydroxypicolinate  (cytosol_0)
   Genes: PSPTO_2176 or PSPTO_4103

5. 2 oxoadipate dehydrogenase complex, EC 1.2.4.2, 1.8.1.4, 2.3.1.61
   NAD + CoA + H+ + 2-Oxoadipate <=> NADH + CO2 + Glutaryl-CoA  (cytosol_0)
   Genes: PSPTO_2510

6. 5-Hydroxy-L-tryptophan decarboxy-lyase, EC 4.1.1.28
   H+ + 5-Hydroxy-L-tryptophan <=> CO2 + Serotonin  (cytosol_0)
   Genes: PSPTO_1508

7. Indole-3-acetamide amidohydrolase, EC 3.5.1.4
   H2O + Indole-3-acetamide => NH3 + Indoleacetate  (cytosol_0)
   Genes: PSPTO_1441 or PSPTO_0517

Genes: PSPTO_1508, PSPTO_2176, PSPTO_4103, PSPTO_2510, PSPTO_1441, PSPTO_0517